Pyrimidine metabolism in an organism or community that the file does not name
Subsystem of SRR9219833.asm1 (Gibbons-Lab/2021_microbiome_course_data), a genome-scale metabolic model of an organism or community that the file does not name. It holds 5 reactions and 3 genes.
The model file names no subsystems; reactions are grouped by the subsystem or pathway that their identifiers have in BiGG, VMH, KEGG or MetaCyc, so a group may be only a fragment of its pathway.

- CTP + H2O + H+ => Ammonium + UTP in the cytosol. DCTP deaminase (EC 3.5.4.13), encoded by k141_26_14. Rhea 30335, 30336; KEGG R00568; MetaNetX MNXR97202.
- Reduced FMN + UTP => DUTP + FMN C17H19N4O9P + H2O in the cytosol. RNTR4_2, encoded by k141_37_17.
- Cytidine + DUTP <=> CMP + DUDP + H+ in the cytosol. DUTP:cytidine 5'-phosphotransferase (EC 2.7.1.48), no gene assigned. KEGG R02372; MetaNetX MNXR97821.
- H+ + IDP + Phosphoenolpyruvate => ITP + Pyruvate in the cytosol. Pyruvate kinase(5) (EC 2.7.1.40), encoded by k141_16_239. KEGG R00724; MetaNetX MNXR103374.
- CTP + Reduced FMN => DCTP + FMN C17H19N4O9P + H2O in the cytosol. RNTR3_2, encoded by k141_37_17.